Fatty acid activation in an organism or community that the file does not name
Subsystem of SRR9206068.asm1 (Gibbons-Lab/2021_microbiome_course_data), a genome-scale metabolic model of an organism or community that the file does not name. It holds 7 reactions and 7 genes.
The model file names no subsystems; reactions are grouped by the subsystem or pathway that their identifiers have in BiGG, VMH, KEGG or MetaCyc, so a group may be only a fragment of its pathway.

1. Fatty acid  CoA ligase  hexadecanoate (FACOAL160), EC 6.2.1.3
   ATP + CoA + Hexadecanoate (n-C16:0) → AMP + Palmitoyl-CoA (n-C16:0CoA) + Diphosphate  (cytosol)
   Genes: k141_32_20 or k141_40_369 or k141_41_51 or k141_43_114 or k141_43_387 or k141_43_986 or k141_49_89
   Rhea 30751, 30752; KEGG R01280; MetaNetX MNXR99153

2. Fatty acid  CoA ligase  hexadecenoate (FACOAL161)
   ATP + CoA + Hexadecenoate (n-C16:1) → AMP + Hexadecenoyl-CoA (n-C16:1CoA) + Diphosphate  (cytosol)
   Genes: k141_32_20 or k141_40_369 or k141_41_51 or k141_43_114 or k141_43_387 or k141_43_986 or k141_49_89
   MetaNetX MNXR99156

3. Fatty acid  CoA ligase  octadecanoate (FACOAL180), EC 6.2.1.3
   ATP + CoA + Octadecanoate (n-C18:0) → AMP + Diphosphate + Stearoyl-CoA (n-C18:0CoA)  (cytosol)
   Genes: k141_32_20 or k141_40_369 or k141_41_51 or k141_43_387 or k141_43_986 or k141_49_89
   Rhea 33615, 33616; MetaNetX MNXR99164

4. Fatty acid  CoA ligase  octadecenoate (FACOAL181)
   ATP + CoA + Octadecenoate (n-C18:1) → AMP + Octadecenoyl-CoA (n-C18:1CoA) + Diphosphate  (cytosol)
   Genes: k141_32_20 or k141_40_369 or k141_41_51 or k141_43_114 or k141_43_387 or k141_43_986 or k141_49_89
   MetaNetX MNXR99168

5. Fatty-acid--CoA ligase (FACOAL1812)
   ATP + CoA + Vaccenic acid → AMP + Diphosphate + Vaccenyl coenzyme A  (cytosol)
   Genes: k141_32_20 or k141_41_51 or k141_43_986
   MetaNetX MNXR99170

6. Linoleic acid:CoA ligase (AMP-forming) (FACOAL1821), EC 6.2.1.3
   ATP + CoA + Linoleic acid (all cis C18:2) n-6 → AMP + Linoleic coenzyme A + Diphosphate  (cytosol)
   Genes: k141_32_20 or k141_40_369 or k141_41_51 or k141_43_387 or k141_43_986 or k141_49_89
   Rhea 33651, 33652; MetaNetX MNXR99175

7. Fatty-acid--CoA ligase (octanoate) (FACOAL80), EC 6.2.1.3
   ATP + CoA + Octanoate (n-C8:0) → AMP + Octanoyl-CoA (n-C8:0CoA) + Diphosphate  (cytosol)
   Genes: k141_32_20 or k141_40_369 or k141_41_51 or k141_43_387 or k141_43_986 or k141_49_89
   Rhea 33631, 33632; MetaNetX MNXR99205

Genes: k141_32_20, k141_40_369, k141_41_51, k141_43_114, k141_43_387, k141_43_986, k141_49_89